One subsystem of AGORA2 Salmonella enterica subsp enterica serovar Agona str 57 A 08, a genome-scale metabolic model of Salmonella enterica subsp enterica serovar Agona str 57 A 08, version 2.01: 3 reactions and 7 genes.

1. 3-Sulfoalanine Carboxy-Lyase, EC 4.1.1.15, 4.1.1.29
   L-cysteate(1-) + proton => Carbon dioxide + Taurine  (cytosol)
   Genes: WP_006893810.1 or WP_024141716.1

2. L-arginine:taurine amidinotransferase
   L-arginine + Taurine <=> Ornithine + Taurocyamine  (cytosol)
   Genes: SA57_RS16450 or WP_006892695.1 or SA57_RS08575 or SA57_RS01690

3. Hypotaurine:NAD+ Oxidoreductase
   Water + Hypotaurine + Nicotinamide adenine dinucleotide <=> proton + Nicotinamide adenine dinucleotide - reduced + Taurine  (cytosol)
   Genes: WP_006891946.1

Genes: WP_006893810.1, WP_024141716.1, SA57_RS16450, WP_006892695.1, SA57_RS08575, SA57_RS01690, WP_006891946.1

Subsystem: Taurine and hypotaurine metabolism